Cardiolipin Biosynthesis CL(10:0/13:0/i-15:0/i-22:0) (SMP0177326, PW179018)

Organism: Homo sapiens
Category: Metabolic

Description:
Cardiolipin (CL) is an important component of the inner mitochondrial membrane where it constitutes about 20% of the total lipid composition. It is essential for the optimal function of numerous enzymes that are involved in mitochondrial energy metabolism (Wikipedia). Cardiolipin biosynthesis occurs mainly in the mitochondria, but there also exists an alternative synthesis route for CDP-diacylglycerol that takes place in the endoplasmic reticulum. This second route may supplement this pathway. All membrane-localized enzymes are coloured dark green in the image. First, dihydroxyacetone phosphate (or glycerone phosphate) from glycolysis is used by the cytosolic enzyme glycerol-3-phosphate dehydrogenase [NAD(+)] to synthesize sn-glycerol 3-phosphate. Second, the mitochondrial outer membrane enzyme glycerol-3-phosphate acyltransferase esterifies an acyl-group to the sn-1 position of sn-glycerol 3-phosphate to form 1-acyl-sn-glycerol 3-phosphate (lysophosphatidic acid or LPA). Third, the enzyme 1-acyl-sn-glycerol-3-phosphate acyltransferase converts LPA into phosphatidic acid (PA or 1,2-diacyl-sn-glycerol 3-phosphate) by esterifying an acyl-group to the sn-2 position of the glycerol backbone. PA is then transferred to the inner mitochondrial membrane to continue cardiolipin synthesis. Fourth, magnesium-dependent phosphatidate cytidylyltransferase catalyzes the conversion of PA into CDP-diacylglycerol. Fifth, CDP-diacylglycerol--glycerol-3-phosphate 3-phosphatidyltransferase synthesizes phosphatidylglycerophosphate (PGP). Sixth, phosphatidylglycerophosphatase and protein-tyrosine phosphatase dephosphorylates PGP to form phosphatidylglycerol (PG). Last, cardiolipin synthase catalyzes the synthesis of cardiolipin by transferring a phosphatidyl group from a second CDP-diacylglycerol to PG. It requires a divalent metal cation cofactor.

Reactions among these elements:
1. Dihydroxyacetone phosphate + NADH => Glycerol 3-phosphate + NAD; catalysed by Glycerol-3-phosphate dehydrogenase [NAD(+)], cytoplasmic (GPD1)
2. Decanoyl-CoA + Glycerol 3-phosphate => Coenzyme A + LysoPA(10:0/0:0); catalysed by Glycerol-3-phosphate acyltransferase (GPAM), glycerol-3-phosphate acyltransferase
3. LysoPA(10:0/0:0) + Tridecanoyl-CoA => Coenzyme A + PA(10:0/13:0); catalysed by 1-Acyl-sn-glycerol-3-phosphate acyltransferase epsilon

Proteins:
Glycerol-3-phosphate dehydrogenase [NAD(+)], cytoplasmic (GPD1, P21695); 1-Acyl-sn-glycerol-3-phosphate acyltransferase epsilon (AGPAT5, Q9NUQ2); Phosphatidate cytidylyltransferase 2 (CDS2, O95674); CDP-diacylglycerol--glycerol-3-phosphate 3-phosphatidyltransferase, mitochondrial (PGS1, Q32NB8); Phosphatidylglycerophosphatase and protein-tyrosine phosphatase 1 (PTPMT1, Q8WUK0); Cardiolipin synthase (CRLS1, Q9UJA2); Glycerol-3-phosphate acyltransferase

Genes in the diagram:
GPAM

Metabolites:
CDP-DG(i-15:0/i-22:0); Coenzyme A; Cytidine monophosphate; Cytidine triphosphate; Decanoyl-CoA; Dihydroxyacetone phosphate; Glycerol 3-phosphate; Hydrogen Ion; LysoPA(10:0/0:0); NAD; NADH; PA(10:0/13:0); PG(16:0/16:0); Phosphate; Pyrophosphate; Tridecanoyl-CoA; Water

References:
PMID 16678169, PMID 21173190, PMID 22409430, PMID 18238778, PMID 16460752, PMID 24549054, PMID 7772607, PMID 14702039, PMID 17974005